One subsystem of 34073.0 (lanl/friendlyNets), a genome-scale metabolic model of Variovorax paradoxus: 19 reactions and 48 genes.
The model file names no subsystems; reactions are grouped by the subsystem or pathway that their identifiers have in BiGG, VMH, KEGG or MetaCyc, so a group may be only a fragment of its pathway.

- H2O + 2 ATP + CO2 + NH3 -> Carbamoylphosphate + 2 ADP + Phosphate + 3 H+ in the cytosol. Carbon-dioxide:ammonia ligase (ADP-forming,carbamate-phosphorylating) (EC 6.3.4.16, 6.3.4.16-), encoded by UKI05812.1.
- L-Asparagine + H2O -> NH3 + L-Aspartate in the cytosol. L-Asparagine amidohydrolase (EC 3.5.1.1, 3.5.1.38), encoded by UKI11503.1 or UKI06995.1.
- H2O + O2 + L-Aspartate -> H2O2 + Oxaloacetate + NH3 in the cytosol. L-Aspartic acid:oxygen oxidoreductase (deaminating) (EC 1.4.3.16, 1.4.3.2), encoded by UKI11942.1.
- 2-Oxoglutarate + L-Aspartate <-> L-Glutamate + Oxaloacetate in the cytosol. L-Aspartate:2-oxoglutarate aminotransferase (EC 2.6.1.1), encoded by UKI09243.1 or UKI06105.1 or UKI09073.1 or UKI07541.1 or UKI09362.1 or UKI07646.1 or UKI10893.1 or UKI11606.1 or UKI05254.1 or UKI05466.1 or UKI07954.1 or UKI08871.1 or UKI11259.1 or UKI06586.1 or UKI06544.1 or UKI07814.1 or UKI11448.1.
- 2-Oxoglutarate + L-Alanine <-> Pyruvate + L-Glutamate in the cytosol. L-Alanine:2-oxoglutarate aminotransferase (EC 2.6.1.2), encoded by UKI05862.1.
- L-Glutamine + D-fructose-6-phosphate <-> L-Glutamate + D-Glucosamine phosphate in the cytosol. L-glutamine:D-fructose-6-phosphate isomerase (deaminating) (EC 2.6.1.16), encoded by UKI09786.1.
- H2O + NAD + L-Glutamate <-> NADH + NH3 + 2-Oxoglutarate + H+ in the cytosol. L-Glutamate:NAD+ oxidoreductase (deaminating) (EC 1.4.1.2, 1.4.1.3, 1.4.1.4), encoded by UKI07066.1.
- GABA + 2-Oxoglutarate <-> L-Glutamate + 4-Oxobutanoate in the cytosol. 4-Aminobutanoate:2-oxoglutarate aminotransferase (EC 2.6.1.19), encoded by UKI05394.1.
- ATP + NH3 + L-Glutamate -> ADP + Phosphate + L-Glutamine + H+ in the cytosol. L-Glutamate:ammonia ligase (ADP-forming) (EC 6.3.1.2), encoded by UKI06117.1 or UKI08588.1.
- H2O + L-Glutamine -> NH3 + L-Glutamate in the cytosol. L-Glutamine amidohydrolase (EC 3.5.1.2, 3.5.1.38, 6.3.5.4), encoded by UKI08573.1 or UKI11485.1 or UKI11484.1 or UKI05175.1.
- H2O + NADP + L-Glutamate <-> NADPH + NH3 + 2-Oxoglutarate + H+ in the cytosol. L-Glutamate:NADP+ oxidoreductase (deaminating) (EC 1.4.1.3, 1.4.1.4), encoded by UKI09933.1 or UKI11657.1 or UKI07066.1 or UKI06061.1 or UKI09934.1.
- NADP + 2 L-Glutamate <-> NADPH + 2-Oxoglutarate + L-Glutamine + H+ in the cytosol. L-Glutamate:NADP+ oxidoreductase (transaminating) (EC 1.4.1.13), encoded by UKI09934.1 and (UKI09933.1 or UKI11657.1).
- 2 H2O + NADP + 1-Pyrroline-5-carboxylate <-> NADPH + L-Glutamate + H+ in the cytosol. (S)-1-pyrroline-5-carboxylate:NADP+ oxidoreductase (EC 1.5.1.12), encoded by UKI09789.1.
- 4-Oxobutanoate + H2O + NADP -> Succinate + NADPH + 2 H+ in the cytosol. Succinate-semialdehyde:NADP+ oxidoreductase (EC 1.2.1.16, 1.2.1.79), encoded by UKI06630.1 or UKI06212.1 or UKI07327.1 or UKI08749.1.
- H2O + NAD + 4-Oxobutanoate -> NADH + Succinate + 2 H+ in the cytosol. Succinate-semialdehyde:NAD+ oxidoreductase (EC 1.2.1.16, 1.2.1.24), encoded by UKI11109.1.
- L-Aspartate <-> D-Aspartate in the cytosol. aspartate racemase (EC 5.1.1.13), encoded by UKI06074.1 or UKI10464.1 or UKI09397.1.
- Citrulline + ATP + L-Aspartate -> PPi + AMP + 2 H+ + L-Argininosuccinate in the cytosol. L-Citrulline:L-aspartate ligase (AMP-forming) (EC 6.3.4.5), encoded by UKI06140.1.
- L-Argininosuccinate <-> L-Arginine + Fumarate in the cytosol. 2-(Nomega-L-arginino)succinate arginine-lyase (fumarate-forming) (EC 4.3.2.1), encoded by UKI10189.1.
- L-Aspartate <-> NH3 + Fumarate in the cytosol. L-Aspartate ammonia-lyase (EC 3.5.1.38, 4.3.1.1), encoded by UKI09535.1 or UKI10739.1.

Genes: UKI06630.1, UKI06212.1, UKI07327.1, UKI08749.1, UKI11942.1, UKI05862.1, UKI10189.1, UKI09786.1, UKI07066.1, UKI05394.1, UKI06074.1, UKI10464.1, UKI09397.1, UKI11109.1, UKI06117.1, UKI08588.1, UKI05812.1, UKI08573.1, UKI11485.1, UKI11484.1, UKI05175.1, UKI09933.1, UKI11657.1, UKI06061.1, UKI09934.1, UKI09243.1, UKI06105.1, UKI09073.1, UKI07541.1, UKI09362.1, UKI07646.1, UKI10893.1, UKI11606.1, UKI05254.1, UKI05466.1, UKI07954.1, UKI08871.1, UKI11259.1, UKI06586.1, UKI06544.1, UKI07814.1, UKI11448.1, UKI06140.1, UKI11503.1, UKI06995.1, UKI09535.1, UKI10739.1, UKI09789.1

Subsystem: Alanine, aspartate and glutamate metabolism